De Novo Triacylglycerol Biosynthesis TG(10:0/i-12:0/12:0) (SMP0139655)

Organism: Mus musculus
Category: Metabolite Pathway / Metabolic

Summary:
A triglyceride (TG, triacylglycerol, TAG, or triacylglyceride) is an ester derived from glycerol and three fatty acids. Triglycerides are the main constituents of body fat in humans and other animals, as well as vegetable fat. They are also present in the blood to enable the bidirectional transference of adipose fat and blood glucose from the liver, and are a major component of human skin oils. (Wikipedia) De novo biosynthesis of triglycerides is also known as the phosphatidic acid pathway, and it is mainly associated with the liver and adipose tissue. All membrane-localized enzymes are coloured dark green in the image. First, dihydroxyacetone phosphate (or glycerone phosphate) from glycolysis is used by the cytosolic enzyme glycerol-3-phosphate dehydrogenase [NAD(+)] to synthesize sn-glycerol 3-phosphate. Second, the mitochondrial outer membrane enzyme glycerol-3-phosphate acyltransferase esterifies an acyl-group to the sn-1 position of sn-glycerol 3-phosphate to form 1-acyl-sn-glycerol 3-phosphate (lysophosphatidic acid or LPA). The next three steps are localized to the endoplasmic reticulum membrane. The enzyme 1-acyl-sn-glycerol-3-phosphate acyltransferase converts LPA into phosphatidic acid (1,2-diacyl-sn-glycerol 3-phosphate) by esterifying an acyl-group to the sn-2 position of the glycerol backbone. Next, magnesium-dependent phosphatidate phosphatase catalyzes the conversion of phosphatidic acid into diacylglycerol. Last, the enzyme diacylglycerol O-acyltransferase synthesizes triacylglycerol from diacylglycerol and a fatty acyl-CoA.

Reactions among these elements:
1. Dihydroxyacetone phosphate + NADH => Glycerol 3-phosphate + NAD; enzyme: Glycerol-3-phosphate dehydrogenase [NAD(+)], cytoplasmic (Gpd1)
2. Decanoyl-CoA + Glycerol 3-phosphate => Coenzyme A + LysoPA(10:0/0:0); enzyme: Glycerol-3-phosphate acyltransferase (Gpam), glycerol-3-phosphate acyltransferase
3. LysoPA(10:0/0:0) + Isododecanoyl-CoA => Coenzyme A + PA(10:0/i-12:0); enzyme: 1-Acyl-sn-glycerol-3-phosphate acyltransferase (Agpat2)
4. PA(10:0/i-12:0) + Water => DG(10:0/i-12:0/0:0) + Phosphate; enzyme: Phosphatidate phosphatase (Lpin1)
5. DG(10:0/i-12:0/0:0) + Lauroyl-CoA => TG(10:0/i-12:0/12:0) + Coenzyme A; enzyme: Diacylglycerol O-acyltransferase

Proteins:
Glycerol-3-phosphate dehydrogenase [NAD(+)], cytoplasmic (Gpd1, P13707); Glycerol-3-phosphate dehydrogenase [NAD(+)], cytoplasmic (Gpd1, Q5DTS5); Glycerol-3-phosphate acyltransferase; 1-acyl-sn-glycerol-3-phosphate acyltransferase

Genes in the diagram:
Gpam, Agpat1, Lpin1, Dgat1

Metabolites:
Coenzyme A; Decanoyl-CoA; DG(10:0/i-12:0/0:0); Dihydroxyacetone phosphate; Glycerol 3-phosphate; Hydrogen Ion; Isododecanoyl-CoA; Lauroyl-CoA; LysoPA(10:0/0:0); NAD; NADH; PA(10:0/i-12:0); Phosphate; TG(10:0/i-12:0/12:0); Water

References:
PMID 3027100, PMID 3755721, PMID 3015943, PMID 1721057, PMID 16682971, PMID 16141072, PMID 9299423, PMID 14656967, PMID 15367102, PMID 11792863, PMID 11138012, PMID 9789033